One subsystem of Methylobacterium_sp__Leaf92_SEED_model (roschlec/phdproject), a genome-scale metabolic model of Methylobacterium sp. Leaf92: 13 reactions and 11 genes.
The model file names no subsystems; reactions are grouped by the subsystem or pathway that their identifiers have in BiGG, VMH, KEGG or MetaCyc, so a group may be only a fragment of its pathway.

1. rxn04723, EC 1.2.1.-
   H2O + NAD + 3-Methylsalicylaldehyde ⇌ NADH + 2 H+ + 3-Methylsalicylate  (cytosol_0)
   Genes: fig|1736248.4.peg.1241

2. salicylate NADH oxygen oxidoreductase 1 hydroxylating decarboxylating, EC 1.14.13.1
   NADH + O2 + 2 H+ + 3-Methylsalicylate → H2O + NAD + CO2 + 3-Methylcatechol  (cytosol_0)
   Genes: fig|1736248.4.peg.674 or fig|1736248.4.peg.1465 or fig|1736248.4.peg.3085

3. rxn04712, EC 4.1.99.-
   Fumarate + 2-Methylnaphthalene → Naphthyl-2-methyl-succinic acid  (cytosol_0)
   Genes: fig|1736248.4.peg.605 or fig|1736248.4.peg.1256

4. rxn04713, EC 2.8.3.-
   Succinyl-CoA + Naphthyl-2-methyl-succinic acid ⇌ Succinate + Naphthyl-2-methyl-succinyl-CoA  (cytosol_0)
   Genes: unknown gene and fig|1736248.4.peg.3393

5. 2 naphthylmethanol NAD oxidoreductase, EC 1.1.1.1
   NAD + (2-Naphthyl)methanol ⇌ NADH + H+ + 2-Naphthaldehyde  (cytosol_0)
   Genes: fig|1736248.4.peg.2021 or fig|1736248.4.peg.594 or fig|1736248.4.peg.3947

6. rxn04737, EC 1.2.1.-
   H2O + NAD + 2-Naphthaldehyde ⇌ NADH + 2 H+ + 2-Naphthoic acid  (cytosol_0)
   Genes: fig|1736248.4.peg.1241

7. salicylaldehyde:NAD+ oxidoreductase, EC 1.2.1.-, 1.2.1.65
   H2O + NAD + Salicylaldehyde ⇌ NADH + 2 H+ + SALC  (cytosol_0)
   Genes: fig|1736248.4.peg.1241

8. salicylate NADH oxygen oxidoreductase 1 hydroxylating decarboxylating, EC 1.14.13.1
   NADH + O2 + 2 H+ + m-Cresotic acid → H2O + NAD + CO2 + 4-Methylcatechol  (cytosol_0)
   Genes: fig|1736248.4.peg.674 or fig|1736248.4.peg.1465 or fig|1736248.4.peg.3085

9. 1 hydroxymethylnaphthalene NAD oxidoreductase, EC 1.1.1.1
   NAD + 1-Naphthalenemethanol ⇌ NADH + H+ + 1-Naphthaldehyde  (cytosol_0)
   Genes: fig|1736248.4.peg.3947 or fig|1736248.4.peg.2021 or fig|1736248.4.peg.594

10. rxn04727, EC 1.2.1.-
   H2O + NAD + 1-Naphthaldehyde ⇌ NADH + 2 H+ + 1-Naphthoic acid  (cytosol_0)
   Genes: fig|1736248.4.peg.1241

11. rxn04728, EC 1.14.12.-
   NADH + O2 + H+ + 1-Naphthoic acid ⇌ NAD + cis-1,2-Dihydroxy-1,2-dihydro-8-carboxynaphthalene  (cytosol_0)
   Genes: fig|1736248.4.peg.1892

12. rxn04744, EC 1.2.1.-
   H2O + NAD + 4-Hydroxymethylsalicylaldehyde ⇌ NADH + 2 H+ + 4-Hydroxymethylsalicylate  (cytosol_0)
   Genes: fig|1736248.4.peg.1241

13. salicylate NADH oxygen oxidoreductase 1 hydroxylating decarboxylating, EC 1.14.13.1
   NADH + O2 + 2 H+ + 4-Hydroxymethylsalicylate → H2O + NAD + CO2 + 4-Hydroxymethylcatechol  (cytosol_0)
   Genes: fig|1736248.4.peg.3085 or fig|1736248.4.peg.674 or fig|1736248.4.peg.1465

Subsystem: Naphthalene degradation